# Nitrotoluene degradation - Rhodococcus pyridinivorans TG9
KEGG pathway rby00633
Organism: Rhodococcus pyridinivorans TG9 (Prokaryotes > Bacteria > Actinomycetota > Rhodococcus)
Genes are placed on KEGG's reference pathway by orthology. The organism may not use every step.
Class: Metabolism > Xenobiotics biodegradation and metabolism

## Reactions
Trinitrotoluene => 4-Hydroxylamino-2,6-dinitrotoluene. Trinitrotoluene + 2 NADPH + 2 H+ <=> 4-Hydroxylamino-2,6-dinitrotoluene + 2 NADP+ + H2O (R08014, EC 1.-.-.-). Catalysed by N-ethylmaleimide reductase: CEJ39_13895.
Trinitrotoluene => 4-Hydroxylamino-2,6-dinitrotoluene. Trinitrotoluene + 2 NADH + 2 H+ <=> 4-Hydroxylamino-2,6-dinitrotoluene + 2 NAD+ + H2O (R08017, EC 1.-.-.-). Catalysed by N-ethylmaleimide reductase: CEJ39_13895.
Trinitrotoluene => 2-Hydroxylamino-4,6-dinitrotoluene. Trinitrotoluene + 2 NADH + 2 H+ <=> 2-Hydroxylamino-4,6-dinitrotoluene + 2 NAD+ + H2O (R08042, EC 1.-.-.-). Catalysed by N-ethylmaleimide reductase: CEJ39_13895.
